Pathway: Biosynthesis of cofactors - Pseudoalteromonas agarivorans (part 2 of 2)
KEGG pathway paga01240
Organism: Pseudoalteromonas agarivorans (Prokaryotes > Bacteria > other Gammaproteobacteria > Pseudoalteromonas)
The steps and any description are KEGG's general ones. This genome's genes are matched to them by orthology.

[Molybdenum cofactor biosynthesis, GTP => molybdenum cofactor (module M00880, complete in this genome)]
Step 5: Adenylated molybdopterin => Molybdoenzyme molybdenum cofactor. Adenylated molybdopterin + Molybdate <=> Molybdoenzyme molybdenum cofactor + AMP + H2O (R09735, EC 2.10.1.1). Catalysed by molybdopterin molybdotransferase: moeA (PAGA_a2270).

[Adenine ribonucleotide biosynthesis, IMP => ADP,ATP (module M00049, complete in this genome)]
Step 1: IMP => N6-(1,2-Dicarboxyethyl)-AMP. GTP + IMP + L-Aspartate <=> GDP + Orthophosphate + N6-(1,2-Dicarboxyethyl)-AMP (R01135, EC 6.3.4.4). Catalysed by adenylosuccinate synthase: purA (PAGA_a3561).
Step 2: N6-(1,2-Dicarboxyethyl)-AMP => AMP. N6-(1,2-Dicarboxyethyl)-AMP <=> Fumarate + AMP (R01083, EC 4.3.2.2). Catalysed by adenylosuccinate lyase: purB (PAGA_a1798).
Step 3: AMP => ADP. ATP + AMP <=> 2 ADP (R00127, EC 2.7.4.3). Catalysed by adenylate kinase: adk (PAGA_a1526).
Step 4: ADP => ATP. ATP + NDP <=> ADP + Nucleoside triphosphate (R00331, EC 2.7.4.6). Catalysed by nucleoside-diphosphate kinase: ndk.

[Lipoic acid biosynthesis, plants and bacteria, octanoyl-ACP => dihydrolipoyl-E2/H (module M00881, complete in this genome)]
Step 1: Octanoyl-[acp] => [Lipoyl-carrier protein E2]-N6-octanoyl-L-lysine. Octanoyl-[acp] + Lipoyl-carrier protein E2 <=> [Lipoyl-carrier protein E2]-N6-octanoyl-L-lysine + Acyl-carrier protein (R12427, EC 2.3.1.181). Catalysed by lipoyl(octanoyl) transferase: lipB (PAGA_a2575).
Step 2: [Lipoyl-carrier protein E2]-N6-octanoyl-L-lysine => Enzyme N6-(dihydrolipoyl)lysine. [Lipoyl-carrier protein E2]-N6-octanoyl-L-lysine + [Fe-S] cluster scaffold protein carrying a [4Fe-4S]2+ cluster + 2 S-Adenosyl-L-methionine + 2 Reduced [2Fe-2S] ferredoxin + 8 H+ <=> Enzyme N6-(dihydrolipoyl)lysine + [Fe-S] cluster scaffold protein + 2 Hydrogen sulfide + 4 Fe2+ + 2 L-Methionine + 2 5'-Deoxyadenosine + 2 Oxidized [2Fe-2S] ferredoxin (R12423, EC 2.8.1.8). Catalysed by lipoyl synthase: lipA (PAGA_a2576).
Step 3: From the substrate of step 1: Octanoyl-[acp] => [Glycine cleavage system H]-N6-octanoyl-L-lysine. Octanoyl-[acp] + Glycine cleavage system H <=> [Glycine cleavage system H]-N6-octanoyl-L-lysine + Acyl-carrier protein (R12428, EC 2.3.1.181). Catalysed by lipoyl(octanoyl) transferase: lipB.
Step 4: [Glycine cleavage system H]-N6-octanoyl-L-lysine => Dihydrolipoylprotein. [Glycine cleavage system H]-N6-octanoyl-L-lysine + [Fe-S] cluster scaffold protein carrying a [4Fe-4S]2+ cluster + 2 S-Adenosyl-L-methionine + 2 Reduced [2Fe-2S] ferredoxin + 8 H+ <=> Dihydrolipoylprotein + [Fe-S] cluster scaffold protein + 2 Hydrogen sulfide + 4 Fe2+ + 2 L-Methionine + 2 5'-Deoxyadenosine + 2 Oxidized [2Fe-2S] ferredoxin (R12424, EC 2.8.1.8). Catalysed by lipoyl synthase: lipA.

[Glutathione biosynthesis, glutamate => glutathione (module M00118, complete in this genome)]
Step 1: L-Glutamate => gamma-L-Glutamyl-L-cysteine. ATP + L-Glutamate + L-Cysteine <=> ADP + Orthophosphate + gamma-L-Glutamyl-L-cysteine (R00894, EC 6.3.2.2). Catalysed by glutamate---cysteine ligase: gshA (PAGA_a2690).
Step 2: gamma-L-Glutamyl-L-cysteine => Glutathione. ATP + gamma-L-Glutamyl-L-cysteine + Glycine <=> ADP + Orthophosphate + Glutathione (R00497, EC 6.3.2.3). Catalysed by glutathione synthase: gshB (PAGA_a0645).

[Pimeloyl-ACP biosynthesis, BioC-BioH pathway, malonyl-ACP => pimeloyl-ACP (module M00572, partly present)]
Step 1: Malonyl-[acyl-carrier protein] => Malonyl-[acp] methyl ester. S-Adenosyl-L-methionine + Malonyl-[acyl-carrier protein] <=> S-Adenosyl-L-homocysteine + Malonyl-[acp] methyl ester (R09543, EC 2.1.1.197). Catalysed by malonyl-CoA O-methyltransferase: bioC (PAGA_a1939).
Step 2: Malonyl-[acp] methyl ester => 3-Ketoglutaryl-[acp] methyl ester. Malonyl-[acp] methyl ester + Malonyl-[acyl-carrier protein] <=> 3-Ketoglutaryl-[acp] methyl ester + CO2 + Acyl-carrier protein (R10115, EC 2.3.1.179, 2.3.1.41). Catalysed by 3-oxoacyl-[acyl-carrier-protein] synthase I: fabB (PAGA_a1220), fabB (PAGA_b0773); 3-oxoacyl-[acyl-carrier-protein] synthase II: fabF (PAGA_a2287), fabF (PAGA_b0776).
Step 3: 3-Ketoglutaryl-[acp] methyl ester => 3-Hydroxyglutaryl-[acp] methyl ester. 3-Ketoglutaryl-[acp] methyl ester + NADPH + H+ <=> 3-Hydroxyglutaryl-[acp] methyl ester + NADP+ (R10116, EC 1.1.1.100). Catalysed by 3-oxoacyl-[acyl-carrier protein] reductase: fabG (PAGA_a2056), fabG (PAGA_a2289), fabG (PAGA_b0775).
Step 4: 3-Hydroxyglutaryl-[acp] methyl ester => Enoylglutaryl-[acp] methyl ester. 3-Hydroxyglutaryl-[acp] methyl ester <=> Enoylglutaryl-[acp] methyl ester + H2O (R10117, EC 4.2.1.59). Catalysed by 3-hydroxyacyl-[acyl-carrier-protein] dehydratase: fabZ (PAGA_a1286).
Step 5: Enoylglutaryl-[acp] methyl ester => Glutaryl-[acp] methyl ester. Reaction R10118. No gene is listed for this step.
Step 6: Glutaryl-[acp] methyl ester => 3-Ketopimeloyl-[acp] methyl ester. Glutaryl-[acp] methyl ester + Malonyl-[acyl-carrier protein] <=> 3-Ketopimeloyl-[acp] methyl ester + CO2 + Acyl-carrier protein (R10119, EC 2.3.1.179, 2.3.1.41). Catalysed by 3-oxoacyl-[acyl-carrier-protein] synthase I: fabB; 3-oxoacyl-[acyl-carrier-protein] synthase II: fabF.
Step 7: 3-Ketopimeloyl-[acp] methyl ester => 3-Hydroxypimeloyl-[acp] methyl ester. 3-Ketopimeloyl-[acp] methyl ester + NADPH + H+ <=> 3-Hydroxypimeloyl-[acp] methyl ester + NADP+ (R10120, EC 1.1.1.100). Catalysed by 3-oxoacyl-[acyl-carrier protein] reductase: fabG.
Step 8: 3-Hydroxypimeloyl-[acp] methyl ester => Enoylpimeloyl-[acp] methyl ester. 3-Hydroxypimeloyl-[acp] methyl ester <=> Enoylpimeloyl-[acp] methyl ester + H2O (R10121, EC 4.2.1.59). Catalysed by 3-hydroxyacyl-[acyl-carrier-protein] dehydratase: fabZ.
Step 9: Enoylpimeloyl-[acp] methyl ester => Pimeloyl-[acyl-carrier protein] methyl ester. Reaction R10122. No gene is listed for this step.
Step 10: Pimeloyl-[acyl-carrier protein] methyl ester => Pimeloyl-[acyl-carrier protein]. Pimeloyl-[acyl-carrier protein] methyl ester + H2O <=> Pimeloyl-[acyl-carrier protein] + Methanol (R09725, EC 3.1.1.85). Catalysed by pimeloyl-[acyl-carrier protein] methyl ester esterase: bioH (PAGA_a3709).

[Thiamine biosynthesis, prokaryotes, AIR (+ DXP/glycine) => TMP/TPP (module M00895, partly present)]
Step 1: Sulfur-carrier protein => Adenylyl-[sulfur-carrier protein]. Reaction R07459. No gene is listed for this step.
Step 2: Adenylyl-[sulfur-carrier protein] => Thiocarboxy-[sulfur-carrier protein]. [Enzyme]-S-sulfanylcysteine + Adenylyl-[sulfur-carrier protein] + Reduced acceptor <=> AMP + Thiocarboxy-[sulfur-carrier protein] + [Enzyme]-cysteine + Acceptor (R07461, EC 2.8.1.4). Catalysed by tRNA uracil 4-sulfurtransferase: thiI (PAGA_a2910).
Step 3: New starting compound: Glycine => Iminoglycine. Glycine + Oxygen <=> Iminoglycine + Hydrogen peroxide (R07463, EC 1.4.3.19). Catalysed by glycine oxidase: thiO (PAGA_a0557).
Step 4: 1-Deoxy-D-xylulose 5-phosphate + Iminoglycine + Thiocarboxy-[sulfur-carrier protein] => 2-[(2R,5Z)-2-Carboxy-4-methylthiazol-5(2H)-ylidene]ethyl phosphate. 1-Deoxy-D-xylulose 5-phosphate + Iminoglycine + Thiocarboxy-[sulfur-carrier protein] <=> 2-[(2R,5Z)-2-Carboxy-4-methylthiazol-5(2H)-ylidene]ethyl phosphate + Sulfur-carrier protein + 2 H2O (R10247, EC 2.8.1.10). Catalysed by thiazole synthase: thiG (PAGA_a0559).
Step 5: 2-[(2R,5Z)-2-Carboxy-4-methylthiazol-5(2H)-ylidene]ethyl phosphate => 2-(2-Carboxy-4-methylthiazol-5-yl)ethyl phosphate. Reaction R09977. No gene is listed for this step.
Step 6: New starting compound: Aminoimidazole ribotide => 4-Amino-2-methyl-5-(phosphooxymethyl)pyrimidine. Aminoimidazole ribotide + S-Adenosyl-L-methionine <=> 4-Amino-2-methyl-5-(phosphooxymethyl)pyrimidine + 5'-Deoxyadenosine + L-Methionine + Formate + CO (R03472, EC 4.1.99.17). Catalysed by phosphomethylpyrimidine synthase: thiC (PAGA_a0556).
Step 7: 4-Amino-2-methyl-5-(phosphooxymethyl)pyrimidine => 4-Amino-5-hydroxymethyl-2-methylpyrimidine diphosphate. ATP + 4-Amino-2-methyl-5-(phosphooxymethyl)pyrimidine <=> ADP + 4-Amino-5-hydroxymethyl-2-methylpyrimidine diphosphate (R04509, EC 2.7.4.7). Catalysed by hydroxymethylpyrimidine kinase / phosphomethylpyrimidine kinase / thiamine-phosphate diphosphorylase: thiDE (PAGA_a0560).
Step 8: 4-Amino-5-hydroxymethyl-2-methylpyrimidine diphosphate + 2-(2-Carboxy-4-methylthiazol-5-yl)ethyl phosphate => Thiamin monophosphate. 4-Amino-5-hydroxymethyl-2-methylpyrimidine diphosphate + 2-(2-Carboxy-4-methylthiazol-5-yl)ethyl phosphate <=> Thiamin monophosphate + Diphosphate + CO2 (R10712, EC 2.5.1.3). Catalysed by hydroxymethylpyrimidine kinase / phosphomethylpyrimidine kinase / thiamine-phosphate diphosphorylase: thiDE.
Step 9: Thiamin monophosphate => Thiamin diphosphate. ATP + Thiamin monophosphate <=> ADP + Thiamin diphosphate (R00617, EC 2.7.4.16). Catalysed by thiamine-monophosphate kinase: thiL (PAGA_a2996).

[De novo pyrimidine biosynthesis, glutamine (+ PRPP) => UMP (module M00051, partly present)]
Step 1: L-Glutamine => Carbamoyl phosphate. 2 ATP + L-Glutamine + HCO3- + H2O <=> 2 ADP + Orthophosphate + L-Glutamate + Carbamoyl phosphate (R00575, EC 6.3.5.5). Catalysed by carbamoyl-phosphate synthase large subunit: carB (PAGA_a1555); carbamoyl-phosphate synthase small subunit: carA (PAGA_a1554).
Step 2: Carbamoyl phosphate => N-Carbamoyl-L-aspartate. Carbamoyl phosphate + L-Aspartate <=> Orthophosphate + N-Carbamoyl-L-aspartate (R01397, EC 2.1.3.2). Catalysed by aspartate carbamoyltransferase catalytic subunit: pyrB (PAGA_a2876).
Step 3: N-Carbamoyl-L-aspartate => (S)-Dihydroorotate. (S)-Dihydroorotate + H2O <=> N-Carbamoyl-L-aspartate (R01993, EC 3.5.2.3). Catalysed by dihydroorotase: pyrC (PAGA_a1502).
Step 4: (S)-Dihydroorotate => Orotate. (S)-Dihydroorotate + Quinone <=> Orotate + Hydroquinone (R01868, EC 1.3.5.2). Catalysed by dihydroorotate dehydrogenase: pyrD (PAGA_a1826).
Step 5: Orotate + 5-Phospho-alpha-D-ribose 1-diphosphate => Orotidine 5'-phosphate. Orotidine 5'-phosphate + Diphosphate <=> Orotate + 5-Phospho-alpha-D-ribose 1-diphosphate (R01870, EC 2.4.2.10). Catalysed by orotate phosphoribosyltransferase: pyrE (PAGA_a3586).
Step 6: Orotidine 5'-phosphate => UMP. Orotidine 5'-phosphate <=> UMP + CO2 (R00965, EC 4.1.1.23). Catalysed by orotidine-5'-phosphate decarboxylase: pyrF (PAGA_a2098).

[Pantothenate biosynthesis, valine/L-aspartate => pantothenate (module M00119, partly present)]
Step 1: L-Valine <=> 3-Methyl-2-oxobutanoic acid. L-Valine + 2-Oxoglutarate <=> 3-Methyl-2-oxobutanoic acid + L-Glutamate (R01214, EC 2.6.1.42). Catalysed by branched-chain amino acid aminotransferase: ilvE (PAGA_a1629).
Step 2: 3-Methyl-2-oxobutanoic acid => 2-Dehydropantoate. 5,10-Methylenetetrahydrofolate + 3-Methyl-2-oxobutanoic acid + H2O <=> Tetrahydrofolate + 2-Dehydropantoate (R01226, EC 2.1.2.11). Catalysed by 3-methyl-2-oxobutanoate hydroxymethyltransferase: panB (PAGA_a0767).
Step 3: 2-Dehydropantoate => (R)-Pantoate. (R)-Pantoate + NADP+ <=> 2-Dehydropantoate + NADPH + H+ (R02472, EC 1.1.1.169). Catalysed by 2-dehydropantoate 2-reductase: panE (PAGA_a2909).
Step 4: New starting compound: L-Aspartate => beta-Alanine. Reaction R00489. No gene is listed for this step.
Step 5: (R)-Pantoate + beta-Alanine => Pantothenate. ATP + (R)-Pantoate + beta-Alanine <=> AMP + Diphosphate + Pantothenate (R02473, EC 6.3.2.1). Catalysed by pantoate--beta-alanine ligase: panC (PAGA_a0766).

[C1-unit interconversion, prokaryotes (module M00140, partly present)]
Step 1: Tetrahydrofolate => 5,10-Methylenetetrahydrofolate. 5,10-Methylenetetrahydrofolate + Glycine + H2O <=> Tetrahydrofolate + L-Serine (R00945, EC 2.1.2.1). Catalysed by glycine hydroxymethyltransferase: glyA (PAGA_a3006).
Step 2: 5,10-Methylenetetrahydrofolate <=> 5,10-Methenyltetrahydrofolate. 5,10-Methylenetetrahydrofolate + NADP+ <=> 5,10-Methenyltetrahydrofolate + NADPH (R01220, EC 1.5.1.5). Catalysed by methylenetetrahydrofolate dehydrogenase (NADP+) / methenyltetrahydrofolate cyclohydrolase: folD (PAGA_a1243).
Step 3: 5,10-Methenyltetrahydrofolate <=> 10-Formyltetrahydrofolate. 5,10-Methenyltetrahydrofolate + H2O <=> 10-Formyltetrahydrofolate + H+ (R01655, EC 3.5.4.9). Catalysed by methylenetetrahydrofolate dehydrogenase (NADP+) / methenyltetrahydrofolate cyclohydrolase: folD.
Step 4: 10-Formyltetrahydrofolate => Tetrahydrofolate. Reaction R00943. No gene is listed for this step.

[Further reactions]
- 1,4-Dihydroxy-2-naphthoyl-CoA => 1,4-Dihydroxy-2-naphthoate. 1,4-Dihydroxy-2-naphthoyl-CoA + H2O <=> 1,4-Dihydroxy-2-naphthoate + CoA (R07262, EC 3.1.2.28). Catalysed by 1,4-dihydroxy-2-naphthoyl-CoA hydrolase: PAGA_a3740.
- Demethylmenaquinol => Menaquinol. Demethylmenaquinol + S-Adenosyl-L-methionine <=> Menaquinol + S-Adenosyl-L-homocysteine (R09736, EC 2.1.1.163). Catalysed by demethylmenaquinone methyltransferase / 2-methoxy-6-polyprenyl-1,4-benzoquinol methylase: ubiE.
- Cob(II)yrinate a,c diamide => Adenosyl cobyrinate a,c diamide. 2 ATP + 2 Cob(II)yrinate a,c diamide + [Reduced NADPH---hemoprotein reductase] <=> 2 Triphosphate + 2 Adenosyl cobyrinate a,c diamide + [Oxidized NADPH---hemoprotein reductase] (R12184, EC 2.5.1.17). Catalysed by cob(I)alamin adenosyltransferase: cobO (PAGA_a0686).
- Adenosyl cobyrinate a,c diamide => Adenosyl cobyrinate hexaamide. Adenosyl cobyrinate a,c diamide + 4 L-Glutamine + 4 ATP + 4 H2O <=> Adenosyl cobyrinate hexaamide + 4 L-Glutamate + 4 Orthophosphate + 4 ADP (R05225, EC 6.3.5.10). Catalysed by adenosylcobyric acid synthase: cobQ (PAGA_a0685).
- Adenosyl cobyrinate hexaamide => Adenosyl cobinamide. ATP + Adenosyl cobyrinate hexaamide + (R)-1-Aminopropan-2-ol <=> ADP + Orthophosphate + Adenosyl cobinamide (R07302, EC 6.3.1.10). Catalysed by adenosylcobinamide-phosphate synthase: cbiB (PAGA_a3161).
- Adenosyl cobyrinate hexaamide => Adenosyl cobinamide phosphate. Adenosyl cobyrinate hexaamide + D-1-Aminopropan-2-ol O-phosphate + ATP <=> Adenosyl cobinamide phosphate + ADP + Orthophosphate (R06529, EC 6.3.1.10). Catalysed by adenosylcobinamide-phosphate synthase: cbiB.
- Coproporphyrin III => Fe-coproporphyrin III. Fe-coproporphyrin III + 2 H+ <=> Coproporphyrin III + Fe2+ (R11329, EC 4.99.1.9). Catalysed by protoporphyrin/coproporphyrin ferrochelatase: hemH.
- D-Glucose 1-phosphate => UDP-glucose. UTP + D-Glucose 1-phosphate <=> Diphosphate + UDP-glucose (R00289, EC 2.7.7.9). Catalysed by UTP--glucose-1-phosphate uridylyltransferase: galU (PAGA_a0530), galU (PAGA_a1009).
- UDP-glucose => UDP-glucuronate. UDP-glucose + H2O + 2 NAD+ <=> UDP-glucuronate + 2 NADH + 2 H+ (R00286, EC 1.1.1.22). Catalysed by UDPglucose 6-dehydrogenase: ugd (PAGA_a0529).
- L-Gulonate => L-Gulono-1,4-lactone. L-Gulono-1,4-lactone + H2O <=> L-Gulonate (R02933, EC 3.1.1.17). Catalysed by gluconolactonase: gnl (PAGA_a1701).
- Thiamin monophosphate => Thiamine. Thiamin monophosphate + H2O <=> Thiamine + Orthophosphate (R02135, EC 3.1.3.1). Catalysed by alkaline phosphatase: phoA.
- 8-Amino-7-(carboxyamino)nonanoate => Dethiobiotin. 8-Amino-7-(carboxyamino)nonanoate + ATP <=> Dethiobiotin + ADP + Orthophosphate (R12934, EC 6.3.3.3). Catalysed by dethiobiotin synthetase: bioD.
- Chorismate => 4-Amino-4-deoxychorismate. Chorismate + L-Glutamine <=> 4-Amino-4-deoxychorismate + L-Glutamate (R01716, EC 2.6.1.85). Catalysed by para-aminobenzoate synthetase component I: pabB (PAGA_a1485).
- 4-Amino-4-deoxychorismate => 4-Aminobenzoate. 4-Amino-4-deoxychorismate <=> 4-Aminobenzoate + Pyruvate (R05553, EC 4.1.3.38). Catalysed by 4-amino-4-deoxychorismate lyase: pabC (PAGA_a2285).
- Phylloquinone => Phylloquinol. Phylloquinone + NADH + H+ <=> Phylloquinol + NAD+ (R03816, EC 1.6.5.2). Catalysed by NAD(P)H dehydrogenase (quinone): wrbA (PAGA_a1448).
- Heme => Heme O. Heme + H2O + trans,trans-Farnesyl diphosphate <=> Heme O + Diphosphate (R07411, EC 2.5.1.141). Catalysed by heme o synthase: cyoE (PAGA_a2849), cyoE (PAGA_a3726).
- Heme O => Heme A. Heme O + H2O + 2 Acceptor <=> Heme A + 2 Reduced acceptor (R07412, EC 1.17.99.9). Catalysed by heme a synthase: PAGA_a3727.
- GTP => 7,8-Dihydroneopterin 3'-triphosphate. GTP + H2O <=> 7,8-Dihydroneopterin 3'-triphosphate + Formate (R00424, EC 3.5.4.16). Catalysed by GTP cyclohydrolase IA: folE; GTP cyclohydrolase IB: folE.
- 4-Methyl-5-(2-phosphooxyethyl)thiazole + 4-Amino-5-hydroxymethyl-2-methylpyrimidine diphosphate => Thiamin monophosphate. 4-Amino-5-hydroxymethyl-2-methylpyrimidine diphosphate + 4-Methyl-5-(2-phosphooxyethyl)thiazole <=> Diphosphate + Thiamin monophosphate (R03223, EC 2.5.1.3). Catalysed by hydroxymethylpyrimidine kinase / phosphomethylpyrimidine kinase / thiamine-phosphate diphosphorylase: thiDE.
- Menaquinone => Menaquinol. Menaquinone + H+ + NADH <=> Menaquinol + NAD+ (R02964, EC 1.6.5.2). Catalysed by NAD(P)H dehydrogenase (quinone): wrbA.
- NAD+ => NADP+. ATP + NAD+ <=> ADP + NADP+ (R00104, EC 2.7.1.23). Catalysed by NAD+ kinase: ppnK (PAGA_a1543).
- Dihydrofolate <=> Folate. Dihydrofolate + NAD+ <=> Folate + NADH + H+ (R02235, EC 1.5.1.3). Catalysed by dihydrofolate reductase: folA.
- Folate => Tetrahydrofolate. Tetrahydrofolate + 2 NAD+ <=> Folate + 2 NADH + 2 H+ (R00937, EC 1.5.1.3). Catalysed by dihydrofolate reductase: folA.
- Tetrahydrofolate <=> THF-L-glutamate. ATP + Tetrahydrofolate + L-Glutamate <=> ADP + Orthophosphate + THF-L-glutamate (R00942, EC 6.3.2.17). Catalysed by dihydrofolate synthase / folylpolyglutamate synthase: folC.
- Folate => Tetrahydrofolate. Tetrahydrofolate + 2 NADP+ <=> Folate + 2 NADPH + 2 H+ (R00940, EC 1.5.1.3). Catalysed by dihydrofolate reductase: folA.
- Dihydrofolate <=> Folate. Dihydrofolate + NADP+ <=> Folate + NADPH + H+ (R02236, EC 1.5.1.3). Catalysed by dihydrofolate reductase: folA.
- 4-Amino-5-hydroxymethyl-2-methylpyrimidine => 4-Amino-2-methyl-5-(phosphooxymethyl)pyrimidine. ATP + 4-Amino-5-hydroxymethyl-2-methylpyrimidine <=> ADP + 4-Amino-2-methyl-5-(phosphooxymethyl)pyrimidine (R03471, EC 2.7.1.49). Catalysed by hydroxymethylpyrimidine kinase / phosphomethylpyrimidine kinase / thiamine-phosphate diphosphorylase: thiDE.
- Enzyme N6-(dihydrolipoyl)lysine <=> Enzyme N6-(lipoyl)lysine. Enzyme N6-(dihydrolipoyl)lysine + NAD+ <=> Enzyme N6-(lipoyl)lysine + NADH + H+ (R07618, EC 1.8.1.4). Catalysed by dihydrolipoyl dehydrogenase: pdhD (PAGA_a1036), pdhD (PAGA_a3412).
- L-Methionine => S-Adenosyl-L-methionine. Orthophosphate + Diphosphate + S-Adenosyl-L-methionine <=> ATP + L-Methionine + H2O (R00177, EC 2.5.1.6). Catalysed by S-adenosylmethionine synthetase: metK (PAGA_a0856).
- Cob(I)alamin => Cobamide coenzyme. ATP + Cob(I)alamin <=> Triphosphate + Cobamide coenzyme (R01492, EC 2.5.1.17). Catalysed by cob(I)alamin adenosyltransferase: cobO.
- 3-(4-Hydroxyphenyl)pyruvate => Homogentisate. 3-(4-Hydroxyphenyl)pyruvate + Oxygen <=> Homogentisate + CO2 (R02521, EC 1.13.11.27). Catalysed by 4-hydroxyphenylpyruvate dioxygenase: hppD (PAGA_a1154).
- L-Cysteine => [Enzyme]-S-sulfanylcysteine. [Enzyme]-cysteine + L-Cysteine <=> [Enzyme]-S-sulfanylcysteine + L-Alanine (R07460, EC 2.8.1.7). Catalysed by cysteine desulfurase: iscS (PAGA_a0446), PAGA_a1456.
- 7,8-Dihydrobiopterin => Tetrahydrobiopterin. Tetrahydrobiopterin + NADP+ <=> 7,8-Dihydrobiopterin + NADPH + H+ (R11765, EC 1.5.1.3). Catalysed by dihydrofolate reductase: folA.
- THF-polyglutamate <=> THF-polyglutamate. ATP + THF-polyglutamate(n) + L-Glutamate <=> ADP + Orthophosphate + THF-polyglutamate(n+1) (R04241, EC 6.3.2.17). Catalysed by dihydrofolate synthase / folylpolyglutamate synthase: folC.

[Modules complete in this genome]
- Riboflavin biosynthesis, plants and bacteria, GTP => riboflavin/FMN/FAD (M00125)
- Tetrahydrofolate biosynthesis, GTP => THF (M00126)
- Adenine ribonucleotide biosynthesis, IMP => ADP,ATP (M00049)
- Pyrimidine ribonucleotide biosynthesis, UMP => UDP/UTP,CDP/CTP (M00052)
- NAD biosynthesis, aspartate => quinolinate => NAD (M00115)
- Ubiquinone biosynthesis, prokaryotes, chorismate (+ polyprenyl-PP) => ubiquinol (M00117)
- Glutathione biosynthesis, glutamate => glutathione (M00118)
- Coenzyme A biosynthesis, pantothenate => CoA (M00120)
- Heme biosynthesis, plants and bacteria, glutamate => heme (M00121)
- Biotin biosynthesis, pimeloyl-ACP/CoA => biotin (M00123)
- Pyridoxal phosphate biosynthesis, erythrose-4P => pyridoxal-P (M00124)
- Siroheme biosynthesis, glutamyl-tRNA => siroheme (M00846)
- Lipoic acid biosynthesis, plants and bacteria, octanoyl-ACP => dihydrolipoyl-E2/H (M00881)
- Molybdenum cofactor biosynthesis, GTP => molybdenum cofactor (M00880)
